1590.4735 (emmamglass/ProbioticsAndWomensHealth): Chlorocyclohexane and chlorobenzene degradation
Organism: Lactiplantibacillus plantarum
11 reactions and 5 genes.
The model file names no subsystems; reactions are grouped by the subsystem or pathway that their identifiers have in BiGG, VMH, KEGG or MetaCyc, so a group may be only a fragment of its pathway.
Identifiers like wcb:AO080_07905 are KEGG genes, often of other species, which seem to stand in for this genome's matching genes.

1. Chloroacetic acid halidohydrolase, EC 3.8.1.2, 3.8.1.3
   H2O + Chloroacetic acid <-> Cl- + H+ + Glycolate  (cytosol)
   Genes: wcb:AO080_07905 or lpj:JDM1_2274

2. LINB2-RXN, EC 3.8.1.5
   2,4,5-Trichloro-2,5-cyclohexadiene-1-ol + H2O <-> 2,5-Dichloro-2,5-cyclohexadiene-1,4-diol + H+ + Cl-  (cytosol)
   Genes: pmes:FX988_00712

3. 1,3,4,6-Tetrachloro-1,4-cyclohexadiene chlorohydrolase, EC 3.8.1.5
   1,3,4,6-Tetrachloro-1,4-cyclohexadiene + H2O <-> H+ + Cl- + 2,4,5-Trichloro-2,5-cyclohexadiene-1-ol  (cytosol)
   Genes: pmes:FX988_00712

4. beta-hexachlorocyclohexane halidohydrolase, EC 3.8.1.5
   beta-BHC + H2O <-> beta-2,3,4,5,6-Pentachlorocyclohexanol + H+ + Cl-  (cytosol)
   Genes: pmes:FX988_00712

5. beta-2,3,4,5,6-Pentachlorocyclohexanol halidohydrolase, EC 3.8.1.5
   H2O + beta-2,3,4,5,6-Pentachlorocyclohexanol <-> beta-2,3,5,6-Tetrachloro-1,4-cyclohexanediol + H+ + Cl-  (cytosol)
   Genes: pmes:FX988_00712

6. 4-carboxymethylenebut-2-en-4-olide lactonohydrolase, EC 3.1.1.45
   trans-4-Carboxymethylenebut-2-en-4-olide + H2O <-> Maleylacetate + H+  (cytosol)
   Genes: llu:AKJ09_01258

7. 4-Carboxymethylenebut-2-en-4-olide lactonohydrolase, EC 3.1.1.45
   4-Carboxymethylenebut-2-en-4-olide + H2O <-> H+ + Maleylacetate  (cytosol)
   Genes: llu:AKJ09_01258

8. 4-carboxymethylenebut-2-en-4-olide lactonohydrolase, EC 3.1.1.45
   2,5-Dichloro-carboxymethylenebut-2-en-4-olide + H2O -> 2,5-Dichloro-4-oxohex-2-enedioate + H+  (cytosol)
   Genes: llu:AKJ09_01258

9. 2,3,5-trichlorodienelactone lactonohydrolase, EC 3.1.1.45
   2,3,5-Trichlorodienelactone + H2O -> 2,3,5-Trichloromaleylacetate + H+  (cytosol)
   Genes: llu:AKJ09_01258

10. Protoanemonin lactonohydrolase, EC 3.1.1.45
   Protoanemonin + H2O <-> cis-Acetylacrylate + H+  (cytosol)
   Genes: llu:AKJ09_01258

11. rxn03706, EC 1.13.11.2
   4-Chlorocatechol + O2 -> 5-Chloro-2-hydroxymuconic semialdehyde + H+  (cytosol)
   Genes: talb:FTW19_15505

Genes: wcb:AO080_07905, lpj:JDM1_2274, llu:AKJ09_01258, pmes:FX988_00712, talb:FTW19_15505